A KEGG organism pathway
Organism: Providencia stuartii 2017-45-35 (Prokaryotes > Bacteria > Enterobacteria > Providencia) (part 1 of 3)
Derived from the reference map by orthology, which does not show that the pathway is active here.

## Reaction sequence 1
Step 1: L-Glutamate <=> L-Glutamyl-tRNA(Glu). tRNA(Glu) + L-Glutamate + ATP <=> L-Glutamyl-tRNA(Glu) + Diphosphate + AMP (R05578, EC 6.1.1.17). Catalysed by glutamyl-tRNA synthetase: gltX (OI982_20520).
Step 2: L-Glutamyl-tRNA(Glu) <=> (S)-4-Amino-5-oxopentanoate. L-Glutamyl-tRNA(Glu) + NADPH + H+ <=> (S)-4-Amino-5-oxopentanoate + tRNA(Glu) + NADP+ (R04109, EC 1.2.1.70). Catalysed by glutamyl-tRNA reductase: hemA (OI982_03310).
Step 3: (S)-4-Amino-5-oxopentanoate <=> 5-Aminolevulinate. 5-Aminolevulinate <=> (S)-4-Amino-5-oxopentanoate (R02272, EC 5.4.3.8). Catalysed by glutamate-1-semialdehyde 2,1-aminomutase: hemL (OI982_18720).
Step 4: 5-Aminolevulinate <=> Porphobilinogen. 2 5-Aminolevulinate <=> Porphobilinogen + 2 H2O (R00036, EC 4.2.1.24). Catalysed by porphobilinogen synthase: hemB (OI982_01835).
Step 5: Porphobilinogen <=> Hydroxymethylbilane. 4 Porphobilinogen + H2O <=> Hydroxymethylbilane + 4 Ammonia (R00084, EC 2.5.1.61). Catalysed by hydroxymethylbilane synthase: hemC (OI982_11420).
Step 6: Hydroxymethylbilane <=> Uroporphyrinogen III. Hydroxymethylbilane <=> Uroporphyrinogen III + H2O (R03165, EC 4.2.1.75). Catalysed by uroporphyrinogen-III synthase: OI982_11425.
Step 7: Uroporphyrinogen III <=> Coproporphyrinogen III. Uroporphyrinogen III <=> Coproporphyrinogen III + 4 CO2 (R03197, EC 4.1.1.37). Catalysed by uroporphyrinogen decarboxylase: hemE (OI982_14615).
Step 8: Coproporphyrinogen III <=> Protoporphyrinogen IX. Coproporphyrinogen III + Oxygen <=> Protoporphyrinogen IX + 2 CO2 + 2 H2O (R03220, EC 1.3.3.3). Catalysed by coproporphyrinogen III oxidase: hemF (OI982_20410). Alternatively: Coproporphyrinogen III + 2 S-Adenosyl-L-methionine <=> Protoporphyrinogen IX + 2 CO2 + 2 L-Methionine + 2 5'-Deoxyadenosine (R06895, EC 1.3.98.3). Catalysed by oxygen-independent coproporphyrinogen III oxidase: hemN (OI982_13945).
Step 9: Protoporphyrinogen IX <=> Protoporphyrin. Protoporphyrinogen IX + 3 Quinone <=> Protoporphyrin + 3 Hydroquinone (R09489, EC 1.3.5.3). Catalysed by menaquinone-dependent protoporphyrinogen oxidase: hemG (OI982_15450).
Step 10: Protoporphyrin <=> Heme. Protoporphyrin + Fe2+ <=> Heme + 2 H+ (R00310, EC 4.98.1.1). Catalysed by protoporphyrin/coproporphyrin ferrochelatase: hemH (OI982_18855).

## Reaction sequence 2
Step 1: Pyruvate <=> (S)-2-Acetolactate. (S)-2-Acetolactate + CO2 <=> 2 Pyruvate (R00226, EC 2.2.1.6). Catalysed by acetolactate synthase I/II/III large subunit: OI982_04345, ilvG (OI982_11580), ilvB (OI982_15255), ilvI (OI982_19520); acetolactate synthase I/III small subunit: ilvN (OI982_15260), ilvN (OI982_19525); acetolactate synthase II small subunit: ilvM (OI982_11575).
Step 2: (S)-2-Acetolactate <=> 3-Hydroxy-3-methyl-2-oxobutanoic acid (R05071, EC 1.1.1.86). Catalysed by ketol-acid reductoisomerase: ilvC (OI982_11550).
Step 3: 3-Hydroxy-3-methyl-2-oxobutanoic acid <=> (R)-2,3-Dihydroxy-3-methylbutanoate. (R)-2,3-Dihydroxy-3-methylbutanoate + NADP+ <=> 3-Hydroxy-3-methyl-2-oxobutanoic acid + NADPH + H+ (R04440, EC 1.1.1.86). Catalysed by ketol-acid reductoisomerase: ilvC.
Alternative to steps 2-3: (S)-2-Acetolactate => (R)-2,3-Dihydroxy-3-methylbutanoate. (R)-2,3-Dihydroxy-3-methylbutanoate + NADP+ <=> (S)-2-Acetolactate + NADPH + H+ (R04439, EC 1.1.1.86). Catalysed by ketol-acid reductoisomerase: ilvC.
Step 4: (R)-2,3-Dihydroxy-3-methylbutanoate <=> 3-Methyl-2-oxobutanoic acid. (R)-2,3-Dihydroxy-3-methylbutanoate <=> 3-Methyl-2-oxobutanoic acid + H2O (R04441, EC 4.2.1.9). Catalysed by dihydroxy-acid dehydratase: ilvD (OI982_11565).
Step 5: 3-Methyl-2-oxobutanoic acid <=> L-Valine. L-Valine + 2-Oxoglutarate <=> 3-Methyl-2-oxobutanoic acid + L-Glutamate (R01214, EC 2.6.1.42). Catalysed by branched-chain amino acid aminotransferase: OI982_11570.
Step 6: New starting compound: 2-Oxobutanoate <=> (S)-2-Aceto-2-hydroxybutanoate. Pyruvate + 2-Oxobutanoate <=> (S)-2-Aceto-2-hydroxybutanoate + CO2 (R08648, EC 2.2.1.6). Catalysed by acetolactate synthase I/II/III large subunit: OI982_04345, ilvG, ilvB, ilvI; acetolactate synthase I/III small subunit: ilvN; acetolactate synthase II small subunit: ilvM.
Step 7: (S)-2-Aceto-2-hydroxybutanoate <=> (R)-3-Hydroxy-3-methyl-2-oxopentanoate (R05069, EC 1.1.1.86). Catalysed by ketol-acid reductoisomerase: ilvC.
Step 8: (R)-3-Hydroxy-3-methyl-2-oxopentanoate <=> (R)-2,3-Dihydroxy-3-methylpentanoate. (R)-2,3-Dihydroxy-3-methylpentanoate + NADP+ <=> (R)-3-Hydroxy-3-methyl-2-oxopentanoate + NADPH + H+ (R05068, EC 1.1.1.86). Catalysed by ketol-acid reductoisomerase: ilvC.
Step 9: (R)-2,3-Dihydroxy-3-methylpentanoate <=> (S)-3-Methyl-2-oxopentanoic acid. (R)-2,3-Dihydroxy-3-methylpentanoate <=> (S)-3-Methyl-2-oxopentanoic acid + H2O (R05070, EC 4.2.1.9). Catalysed by dihydroxy-acid dehydratase: ilvD.
Step 10: (S)-3-Methyl-2-oxopentanoic acid <=> L-Isoleucine. L-Isoleucine + 2-Oxoglutarate <=> (S)-3-Methyl-2-oxopentanoic acid + L-Glutamate (R02199, EC 2.6.1.42). Catalysed by branched-chain amino acid aminotransferase: OI982_11570.

## Reaction sequence 3
Step 1: 5-Phospho-alpha-D-ribose 1-diphosphate <=> 1-(5-Phospho-D-ribosyl)-ATP. 1-(5-Phospho-D-ribosyl)-ATP + Diphosphate <=> ATP + 5-Phospho-alpha-D-ribose 1-diphosphate (R01071, EC 2.4.2.17). Catalysed by ATP phosphoribosyltransferase: hisG (OI982_06465).
Step 2: 1-(5-Phospho-D-ribosyl)-ATP <=> Phosphoribosyl-AMP. 1-(5-Phospho-D-ribosyl)-ATP + H2O <=> Phosphoribosyl-AMP + Diphosphate (R04035, EC 3.6.1.31). Catalysed by phosphoribosyl-AMP cyclohydrolase / phosphoribosyl-ATP pyrophosphohydrolase: hisIE (OI982_06500).
Step 3: Phosphoribosyl-AMP <=> 5-(5-Phospho-D-ribosylaminoformimino)-1-(5-phosphoribosyl)-imidazole-4-carboxamide. Phosphoribosyl-AMP + H2O <=> 5-(5-Phospho-D-ribosylaminoformimino)-1-(5-phosphoribosyl)-imidazole-4-carboxamide (R04037, EC 3.5.4.19). Catalysed by phosphoribosyl-AMP cyclohydrolase / phosphoribosyl-ATP pyrophosphohydrolase: hisIE.
Step 4: 5-(5-Phospho-D-ribosylaminoformimino)-1-(5-phosphoribosyl)-imidazole-4-carboxamide <=> N-(5'-Phospho-D-1'-ribulosylformimino)-5-amino-1-(5''-phospho-D-ribosyl)-4-imidazolecarboxamide (R04640, EC 5.3.1.16). Catalysed by phosphoribosylformimino-5-aminoimidazole carboxamide ribotide isomerase: hisA (OI982_06490).
Step 5: N-(5'-Phospho-D-1'-ribulosylformimino)-5-amino-1-(5''-phospho-D-ribosyl)-4-imidazolecarboxamide <=> D-erythro-1-(Imidazol-4-yl)glycerol 3-phosphate. N-(5'-Phospho-D-1'-ribulosylformimino)-5-amino-1-(5''-phospho-D-ribosyl)-4-imidazolecarboxamide + L-Glutamine <=> D-erythro-1-(Imidazol-4-yl)glycerol 3-phosphate + 1-(5'-Phosphoribosyl)-5-amino-4-imidazolecarboxamide + L-Glutamate (R04558, EC 4.3.2.10). Catalysed by imidazole glycerol-phosphate synthase subunit HisF: hisF (OI982_06495); imidazole glycerol-phosphate synthase subunit HisH: hisH (OI982_06485).
Step 6: D-erythro-1-(Imidazol-4-yl)glycerol 3-phosphate <=> 3-(Imidazol-4-yl)-2-oxopropyl phosphate. D-erythro-1-(Imidazol-4-yl)glycerol 3-phosphate <=> 3-(Imidazol-4-yl)-2-oxopropyl phosphate + H2O (R03457, EC 4.2.1.19). Catalysed by imidazoleglycerol-phosphate dehydratase / histidinol-phosphatase: hisB (OI982_06480).
Step 7: 3-(Imidazol-4-yl)-2-oxopropyl phosphate <=> L-Histidinol phosphate. L-Histidinol phosphate + 2-Oxoglutarate <=> 3-(Imidazol-4-yl)-2-oxopropyl phosphate + L-Glutamate (R03243, EC 2.6.1.9). Catalysed by histidinol-phosphate aminotransferase: OI982_00885, hisC (OI982_06475).
Step 8: L-Histidinol phosphate <=> L-Histidinol. L-Histidinol phosphate + H2O <=> L-Histidinol + Orthophosphate (R03013, EC 3.1.3.15). Catalysed by imidazoleglycerol-phosphate dehydratase / histidinol-phosphatase: hisB; histidinol-phosphatase: OI982_14985, OI982_15170.
Step 9: L-Histidinol <=> L-Histidinal. L-Histidinol + NAD+ <=> L-Histidinal + NADH + H+ (R03012, EC 1.1.1.23). Catalysed by histidinol dehydrogenase: hisD (OI982_06470).
Step 10: L-Histidinal <=> L-Histidine. L-Histidinal + H2O + NAD+ <=> L-Histidine + NADH + H+ (R01163, EC 1.1.1.23). Catalysed by histidinol dehydrogenase: hisD.

## Reaction sequence 4
Step 1: GTP <=> 2,5-Diamino-6-(5-phospho-D-ribosylamino)pyrimidin-4(3H)-one. GTP + 4 H2O <=> Formate + 2,5-Diamino-6-(5-phospho-D-ribosylamino)pyrimidin-4(3H)-one + 2 Orthophosphate (R00425, EC 3.5.4.25). Catalysed by GTP cyclohydrolase II: ribA (OI982_01840).
Step 2: 2,5-Diamino-6-(5-phospho-D-ribosylamino)pyrimidin-4(3H)-one <=> 5-Amino-6-(5'-phosphoribosylamino)uracil. 2,5-Diamino-6-(5-phospho-D-ribosylamino)pyrimidin-4(3H)-one + H2O <=> 5-Amino-6-(5'-phosphoribosylamino)uracil + Ammonia (R03459, EC 3.5.4.26). Catalysed by diaminohydroxyphosphoribosylaminopyrimidine deaminase / 5-amino-6-(5-phosphoribosylamino)uracil reductase: ribD (OI982_16605).
Step 3: 5-Amino-6-(5'-phosphoribosylamino)uracil <=> 5-Amino-6-(5'-phospho-D-ribitylamino)uracil. 5-Amino-6-(5'-phospho-D-ribitylamino)uracil + NADP+ <=> 5-Amino-6-(5'-phosphoribosylamino)uracil + NADPH + H+ (R03458, EC 1.1.1.193). Catalysed by diaminohydroxyphosphoribosylaminopyrimidine deaminase / 5-amino-6-(5-phosphoribosylamino)uracil reductase: ribD.
Step 4: 5-Amino-6-(5'-phospho-D-ribitylamino)uracil <=> 5-Amino-6-(1-D-ribitylamino)uracil. 5-Amino-6-(5'-phospho-D-ribitylamino)uracil + H2O <=> 5-Amino-6-(1-D-ribitylamino)uracil + Orthophosphate (R07280, EC 3.1.3.104). Catalysed by FMN hydrolase / 5-amino-6-(5-phospho-D-ribitylamino)uracil phosphatase: yigB (OI982_11385).
Step 5: New starting compound: D-Ribulose 5-phosphate <=> L-3,4-Dihydroxybutan-2-one 4-phosphate. D-Ribulose 5-phosphate <=> L-3,4-Dihydroxybutan-2-one 4-phosphate + Formate (R07281, EC 4.1.99.12). Catalysed by 3,4-dihydroxy 2-butanone 4-phosphate synthase: ribB (OI982_09140).
Step 6: 5-Amino-6-(1-D-ribitylamino)uracil + L-3,4-Dihydroxybutan-2-one 4-phosphate <=> 6,7-Dimethyl-8-(D-ribityl)lumazine. 5-Amino-6-(1-D-ribitylamino)uracil + L-3,4-Dihydroxybutan-2-one 4-phosphate <=> 6,7-Dimethyl-8-(D-ribityl)lumazine + 2 H2O + Orthophosphate (R04457, EC 2.5.1.78). Catalysed by 6,7-dimethyl-8-ribityllumazine synthase: ribE (OI982_16610).
Step 7: 6,7-Dimethyl-8-(D-ribityl)lumazine <=> Riboflavin. 2 6,7-Dimethyl-8-(D-ribityl)lumazine <=> Riboflavin + 5-Amino-6-(1-D-ribitylamino)uracil (R00066, EC 2.5.1.9). Catalysed by riboflavin synthase: OI982_03795.
Step 8: Riboflavin <=> FMN. ATP + Riboflavin <=> ADP + FMN (R00549, EC 2.7.1.26). Catalysed by riboflavin kinase / FMN adenylyltransferase: ribF (OI982_16295).
Step 9: FMN <=> FAD. ATP + FMN <=> Diphosphate + FAD (R00161, EC 2.7.7.2). Catalysed by riboflavin kinase / FMN adenylyltransferase: ribF.

## Reaction sequence 5
Step 1: Chorismate <=> Isochorismate (R01717, EC 5.4.4.2). Catalysed by menaquinone-specific isochorismate synthase: OI982_21050.
Step 2: Isochorismate <=> 2-Succinyl-5-enolpyruvyl-6-hydroxy-3-cyclohexene-1-carboxylate. Isochorismate + 2-Oxoglutarate <=> 2-Succinyl-5-enolpyruvyl-6-hydroxy-3-cyclohexene-1-carboxylate + CO2 (R08165, EC 2.2.1.9). Catalysed by 2-succinyl-5-enolpyruvyl-6-hydroxy-3-cyclohexene-1-carboxylate synthase: menD (OI982_21055).
Step 3: 2-Succinyl-5-enolpyruvyl-6-hydroxy-3-cyclohexene-1-carboxylate <=> (1R,6R)-6-Hydroxy-2-succinylcyclohexa-2,4-diene-1-carboxylate. 2-Succinyl-5-enolpyruvyl-6-hydroxy-3-cyclohexene-1-carboxylate <=> (1R,6R)-6-Hydroxy-2-succinylcyclohexa-2,4-diene-1-carboxylate + Pyruvate (R08166, EC 4.2.99.20). Catalysed by 2-succinyl-6-hydroxy-2,4-cyclohexadiene-1-carboxylate synthase: menH (OI982_21060).
Step 4: (1R,6R)-6-Hydroxy-2-succinylcyclohexa-2,4-diene-1-carboxylate <=> 2-Succinylbenzoate. 2-Succinylbenzoate + H2O <=> (1R,6R)-6-Hydroxy-2-succinylcyclohexa-2,4-diene-1-carboxylate (R04031, EC 4.2.1.113). Catalysed by o-succinylbenzoate synthase: menC (OI982_21070).
Step 5: 2-Succinylbenzoate <=> 2-Succinylbenzoyl-CoA. ATP + 2-Succinylbenzoate + CoA <=> AMP + Diphosphate + 2-Succinylbenzoyl-CoA (R04030, EC 6.2.1.26). Catalysed by o-succinylbenzoate---CoA ligase: menE (OI982_21075).
Step 6: 2-Succinylbenzoyl-CoA <=> 1,4-Dihydroxy-2-naphthoyl-CoA. 2-Succinylbenzoyl-CoA <=> 1,4-Dihydroxy-2-naphthoyl-CoA + H2O (R07263, EC 4.1.3.36). Catalysed by naphthoate synthase: menB (OI982_21065).
Step 7: 1,4-Dihydroxy-2-naphthoyl-CoA <=> 1,4-Dihydroxy-2-naphthoate. 1,4-Dihydroxy-2-naphthoyl-CoA + H2O <=> 1,4-Dihydroxy-2-naphthoate + CoA (R07262, EC 3.1.2.28). Catalysed by 1,4-dihydroxy-2-naphthoyl-CoA hydrolase: menI (OI982_03865).
Step 8: 1,4-Dihydroxy-2-naphthoate + all-trans-Polyprenyl diphosphate <=> Demethylmenaquinol. all-trans-Polyprenyl diphosphate + 1,4-Dihydroxy-2-naphthoate <=> Demethylmenaquinol + Diphosphate + CO2 (R10757, EC 2.5.1.74). Catalysed by 1,4-dihydroxy-2-naphthoate polyprenyltransferase: OI982_12120.
Step 9: Demethylmenaquinol <=> Menaquinol. Demethylmenaquinol + S-Adenosyl-L-methionine <=> Menaquinol + S-Adenosyl-L-homocysteine (R09736, EC 2.1.1.163). Catalysed by demethylmenaquinone methyltransferase / 2-methoxy-6-polyprenyl-1,4-benzoquinol methylase: ubiE (OI982_15375).

## Reaction sequence 6
Step 1: Chorismate <=> 4-Hydroxybenzoate. 4-Hydroxybenzoate + Pyruvate <=> Chorismate (R01302, EC 4.1.3.40). Catalysed by chorismate lyase: ubiC (OI982_14755).
Step 2: 4-Hydroxybenzoate + all-trans-Polyprenyl diphosphate <=> 4-Hydroxy-3-polyprenylbenzoate. all-trans-Polyprenyl diphosphate + 4-Hydroxybenzoate <=> 4-Hydroxy-3-polyprenylbenzoate + Diphosphate (R05000, EC 2.5.1.39). Catalysed by 4-hydroxybenzoate polyprenyltransferase: ubiA (OI982_14760).
Step 3: 4-Hydroxy-3-polyprenylbenzoate <=> 2-Polyprenylphenol. 2-Polyprenylphenol + CO2 <=> 4-Hydroxy-3-polyprenylbenzoate (R04985, EC 4.1.1.98). Catalysed by 4-hydroxy-3-polyprenylbenzoate decarboxylase: ubiD (OI982_15415); flavin prenyltransferase: OI982_20880.
Step 4: 2-Polyprenylphenol <=> 2-Polyprenyl-6-hydroxyphenol. 2-Polyprenylphenol + NADPH + H+ + Oxygen <=> 2-Polyprenyl-6-hydroxyphenol + NADP+ + H2O (R08768, EC 1.14.13.240). Catalysed by 2-polyprenylphenol 6-hydroxylase: ubiI (OI982_19835).
Step 5: 2-Polyprenyl-6-hydroxyphenol <=> 2-Polyprenyl-6-methoxyphenol. 2-Polyprenyl-6-hydroxyphenol + S-Adenosyl-L-methionine <=> 2-Polyprenyl-6-methoxyphenol + S-Adenosyl-L-homocysteine (R08769, EC 2.1.1.222). Catalysed by 2-polyprenyl-6-hydroxyphenyl methylase / 3-demethylubiquinone-9 3-methyltransferase: ubiG (OI982_21115).
Step 6: 2-Polyprenyl-6-methoxyphenol <=> 2-Methoxy-6-all-trans-polyprenyl-1,4-benzoquinol. 2-Polyprenyl-6-methoxyphenol + Oxygen <=> 2-Methoxy-6-all-trans-polyprenyl-1,4-benzoquinol + H2O (R12658, EC 1.14.13.-). Catalysed by 2-octaprenyl-6-methoxyphenol hydroxylase: ubiH (OI982_19830).
Step 7: 2-Methoxy-6-all-trans-polyprenyl-1,4-benzoquinol <=> 5-Methoxy-2-methyl-3-(all-trans-polyprenyl)benzene-1,4-diol. S-Adenosyl-L-methionine + 2-Methoxy-6-all-trans-polyprenyl-1,4-benzoquinol <=> S-Adenosyl-L-homocysteine + 5-Methoxy-2-methyl-3-(all-trans-polyprenyl)benzene-1,4-diol (R09737, EC 2.1.1.201). Catalysed by demethylmenaquinone methyltransferase / 2-methoxy-6-polyprenyl-1,4-benzoquinol methylase: ubiE.
Step 8: 5-Methoxy-2-methyl-3-(all-trans-polyprenyl)benzene-1,4-diol <=> 3-Demethylubiquinol. 5-Methoxy-2-methyl-3-(all-trans-polyprenyl)benzene-1,4-diol + Reduced acceptor + Oxygen <=> 3-Demethylubiquinol + Acceptor + H2O (R12067, EC 1.14.99.60). Catalysed by 3-demethoxyubiquinol 3-hydroxylase: ubiF (OI982_07300).
Step 9: 3-Demethylubiquinol <=> Ubiquinol. S-Adenosyl-L-methionine + 3-Demethylubiquinol <=> S-Adenosyl-L-homocysteine + Ubiquinol (R12657, EC 2.1.1.64). Catalysed by 2-polyprenyl-6-hydroxyphenyl methylase / 3-demethylubiquinone-9 3-methyltransferase: ubiG.

## Reaction sequence 7
Step 1: D-Glyceraldehyde 3-phosphate + Pyruvate <=> 1-Deoxy-D-xylulose 5-phosphate. Pyruvate + D-Glyceraldehyde 3-phosphate <=> 1-Deoxy-D-xylulose 5-phosphate + CO2 (R05636, EC 2.2.1.7). Catalysed by 1-deoxy-D-xylulose-5-phosphate synthase: dxs (OI982_16625).
Step 2: 1-Deoxy-D-xylulose 5-phosphate <=> 2-C-Methyl-D-erythritol 4-phosphate. 2-C-Methyl-D-erythritol 4-phosphate + NADP+ <=> 1-Deoxy-D-xylulose 5-phosphate + NADPH + H+ (R05688, EC 1.1.1.267). Catalysed by 1-deoxy-D-xylulose-5-phosphate reductoisomerase: ispC (OI982_07740).
Step 3: 2-C-Methyl-D-erythritol 4-phosphate <=> 4-(Cytidine 5'-diphospho)-2-C-methyl-D-erythritol. 2-C-Methyl-D-erythritol 4-phosphate + CTP <=> 4-(Cytidine 5'-diphospho)-2-C-methyl-D-erythritol + Diphosphate (R05633, EC 2.7.7.60). Catalysed by 2-C-methyl-D-erythritol 4-phosphate cytidylyltransferase: ispD (OI982_18210).
Step 4: 4-(Cytidine 5'-diphospho)-2-C-methyl-D-erythritol <=> 2-Phospho-4-(cytidine 5'-diphospho)-2-C-methyl-D-erythritol. 4-(Cytidine 5'-diphospho)-2-C-methyl-D-erythritol + ATP <=> 2-Phospho-4-(cytidine 5'-diphospho)-2-C-methyl-D-erythritol + ADP (R05634, EC 2.7.1.148). Catalysed by 4-diphosphocytidyl-2-C-methyl-D-erythritol kinase: ispE (OI982_03320).
Step 5: 2-Phospho-4-(cytidine 5'-diphospho)-2-C-methyl-D-erythritol <=> 2-C-Methyl-D-erythritol 2,4-cyclodiphosphate. 2-Phospho-4-(cytidine 5'-diphospho)-2-C-methyl-D-erythritol <=> 2-C-Methyl-D-erythritol 2,4-cyclodiphosphate + CMP (R05637, EC 4.6.1.12). Catalysed by 2-C-methyl-D-erythritol 2,4-cyclodiphosphate synthase: ispF (OI982_18215).
Step 6: 2-C-Methyl-D-erythritol 2,4-cyclodiphosphate <=> 1-Hydroxy-2-methyl-2-butenyl 4-diphosphate. 2-C-Methyl-D-erythritol 2,4-cyclodiphosphate + 2 Reduced ferredoxin <=> 1-Hydroxy-2-methyl-2-butenyl 4-diphosphate + H2O + 2 Oxidized ferredoxin (R08689, EC 1.17.7.1). Catalysed by (E)-4-hydroxy-3-methylbut-2-enyl-diphosphate synthase: ispG (OI982_20375). Alternatively: 1-Hydroxy-2-methyl-2-butenyl 4-diphosphate + H2O + Oxidized flavodoxin <=> 2-C-Methyl-D-erythritol 2,4-cyclodiphosphate + Reduced flavodoxin (R10859, EC 1.17.7.3). Catalysed by (E)-4-hydroxy-3-methylbut-2-enyl-diphosphate synthase: ispG.
Step 7: 1-Hydroxy-2-methyl-2-butenyl 4-diphosphate <=> Isopentenyl diphosphate. 1-Hydroxy-2-methyl-2-butenyl 4-diphosphate + 2 Reduced ferredoxin + 2 H+ <=> Isopentenyl diphosphate + 2 Oxidized ferredoxin + H2O (R05884, EC 1.17.7.4). Catalysed by 4-hydroxy-3-methylbut-2-en-1-yl diphosphate reductase: ispH (OI982_16315).
Step 8: Isopentenyl diphosphate <=> Dimethylallyl diphosphate (R01123, EC 5.3.3.2). Catalysed by isopentenyl-diphosphate Delta-isomerase: idi (OI982_15475).

## Reaction sequence 8
Step 1: L-Glutamyl-tRNA(Glu) <=> (S)-4-Amino-5-oxopentanoate. Reaction R04109 (hemA), as in step 2 of reaction sequence 1.
Step 2: (S)-4-Amino-5-oxopentanoate <=> 5-Aminolevulinate. Reaction R02272 (hemL), as in step 3 of reaction sequence 1.
Step 3: 5-Aminolevulinate <=> Porphobilinogen. Reaction R00036 (hemB), as in step 4 of reaction sequence 1.
Step 4: Porphobilinogen <=> Hydroxymethylbilane. Reaction R00084 (hemC), as in step 5 of reaction sequence 1.
Step 5: Hydroxymethylbilane <=> Uroporphyrinogen III. Reaction R03165 (OI982_11425), as in step 6 of reaction sequence 1.
Step 6: Uroporphyrinogen III <=> Precorrin 2. 2 S-Adenosyl-L-methionine + Uroporphyrinogen III <=> 2 S-Adenosyl-L-homocysteine + Precorrin 2 (R03194, EC 2.1.1.107). Catalysed by uroporphyrin-III C-methyltransferase / precorrin-2 dehydrogenase / sirohydrochlorin ferrochelatase: cysG (OI982_18185); uroporphyrin-III C-methyltransferase: hemX (OI982_11430).
Step 7: Precorrin 2 <=> Sirohydrochlorin. Precorrin 2 + NAD+ <=> Sirohydrochlorin + NADH + H+ (R03947, EC 1.3.1.76). Catalysed by uroporphyrin-III C-methyltransferase / precorrin-2 dehydrogenase / sirohydrochlorin ferrochelatase: cysG.
Step 8: Sirohydrochlorin <=> Siroheme. Siroheme + 2 H+ <=> Fe2+ + Sirohydrochlorin (R02864, EC 4.99.1.4). Catalysed by uroporphyrin-III C-methyltransferase / precorrin-2 dehydrogenase / sirohydrochlorin ferrochelatase: cysG.

## Reaction sequence 9
Step 1: Chorismate <=> 4-Hydroxybenzoate. Reaction R01302 (ubiC), as in step 1 of reaction sequence 6.
Step 2: 4-Hydroxybenzoate + all-trans-Polyprenyl diphosphate <=> 4-Hydroxy-3-polyprenylbenzoate. Reaction R05000 (ubiA), as in step 2 of reaction sequence 6.
Step 3: 4-Hydroxy-3-polyprenylbenzoate <=> 2-Polyprenylphenol. Reaction R04985 (ubiD, OI982_20880), as in step 3 of reaction sequence 6.
Step 4: 2-Polyprenylphenol <=> 2-Polyprenyl-6-hydroxyphenol. 2-Polyprenylphenol + Prephenate + Acceptor <=> 2-Polyprenyl-6-hydroxyphenol + Phenylpyruvate + CO2 + Reduced acceptor (R13439, EC 1.97.1.15). Catalysed by 2-(all-trans-polyprenyl)phenol 6-hydroxylase (prephenate) UbiU: OI982_10880; 2-(all-trans-polyprenyl)phenol 6-hydroxylase (prephenate) UbiV: OI982_10885.
Step 5: 2-Polyprenyl-6-hydroxyphenol <=> 2-Polyprenyl-6-methoxyphenol. Reaction R08769 (ubiG), as in step 5 of reaction sequence 6.
Step 6: 2-Polyprenyl-6-methoxyphenol <=> 2-Methoxy-6-all-trans-polyprenyl-1,4-benzoquinol. 2-Polyprenyl-6-methoxyphenol + Prephenate + Acceptor <=> 2-Methoxy-6-all-trans-polyprenyl-1,4-benzoquinol + Phenylpyruvate + CO2 + Reduced acceptor (R13440, EC 1.97.1.15). Catalysed by 2-(all-trans-polyprenyl)phenol 6-hydroxylase (prephenate) UbiU: OI982_10880; 2-(all-trans-polyprenyl)phenol 6-hydroxylase (prephenate) UbiV: OI982_10885.
Step 7: 2-Methoxy-6-all-trans-polyprenyl-1,4-benzoquinol <=> 5-Methoxy-2-methyl-3-(all-trans-polyprenyl)benzene-1,4-diol. Reaction R09737 (ubiE), as in step 7 of reaction sequence 6.
Step 8: 5-Methoxy-2-methyl-3-(all-trans-polyprenyl)benzene-1,4-diol <=> 3-Demethylubiquinol. 5-Methoxy-2-methyl-3-(all-trans-polyprenyl)benzene-1,4-diol + Prephenate + Acceptor <=> 3-Demethylubiquinol + Phenylpyruvate + CO2 + Reduced acceptor (R13441, EC 1.97.1.15). Catalysed by 2-(all-trans-polyprenyl)phenol 6-hydroxylase (prephenate) UbiU: OI982_10880; 2-(all-trans-polyprenyl)phenol 6-hydroxylase (prephenate) UbiV: OI982_10885.
Step 9: 3-Demethylubiquinol <=> Ubiquinol. Reaction R12657 (ubiG), as in step 9 of reaction sequence 6.

## Reaction sequence 10
Step 1: Phosphoenolpyruvate + D-Erythrose 4-phosphate <=> 2-Dehydro-3-deoxy-D-arabino-heptonate 7-phosphate. Phosphoenolpyruvate + D-Erythrose 4-phosphate + H2O <=> 2-Dehydro-3-deoxy-D-arabino-heptonate 7-phosphate + Orthophosphate (R01826, EC 2.5.1.54). Catalysed by 3-deoxy-7-phosphoheptulonate synthase: OI982_03890, aroG (OI982_06950), OI982_18040.
Step 2: 2-Dehydro-3-deoxy-D-arabino-heptonate 7-phosphate <=> 3-Dehydroquinate. 2-Dehydro-3-deoxy-D-arabino-heptonate 7-phosphate <=> 3-Dehydroquinate + Orthophosphate (R03083, EC 4.2.3.4). Catalysed by 3-dehydroquinate synthase: aroB (OI982_13115).
Step 3: 3-Dehydroquinate <=> 3-Dehydroshikimate. 3-Dehydroquinate <=> 3-Dehydroshikimate + H2O (R03084, EC 4.2.1.10). Catalysed by 3-dehydroquinate dehydratase II: aroQ (OI982_09750).
Step 4: 3-Dehydroshikimate <=> Shikimate. Shikimate + NADP+ <=> 3-Dehydroshikimate + NADPH + H+ (R02413, EC 1.1.1.25). Catalysed by shikimate dehydrogenase: aroE (OI982_11650).
Step 5: Shikimate <=> Shikimate 3-phosphate. ATP + Shikimate <=> ADP + Shikimate 3-phosphate (R02412, EC 2.7.1.71). Catalysed by shikimate kinase: aroK (OI982_13120), aroL (OI982_17940).
Step 6: Shikimate 3-phosphate <=> 5-O-(1-Carboxyvinyl)-3-phosphoshikimate. Phosphoenolpyruvate + Shikimate 3-phosphate <=> Orthophosphate + 5-O-(1-Carboxyvinyl)-3-phosphoshikimate (R03460, EC 2.5.1.19). Catalysed by 3-phosphoshikimate 1-carboxyvinyltransferase: aroA (OI982_06140).
Step 7: 5-O-(1-Carboxyvinyl)-3-phosphoshikimate <=> Chorismate. 5-O-(1-Carboxyvinyl)-3-phosphoshikimate <=> Chorismate + Orthophosphate (R01714, EC 4.2.3.5). Catalysed by chorismate synthase: aroC (OI982_20700).

## Reaction sequence 11
Step 1: Acetyl-CoA + Oxaloacetate <=> Citrate. Citrate + CoA <=> Acetyl-CoA + H2O + Oxaloacetate (R00351, EC 2.3.3.1, 2.3.3.5). Catalysed by citrate synthase: OI982_07085; 2-methylcitrate synthase: prpC (OI982_20000).
Step 2: Citrate <=> cis-Aconitate. Citrate <=> cis-Aconitate + H2O (R01325, EC 4.2.1.3). Catalysed by aconitate hydratase: acnA (OI982_01825); aconitate hydratase 2 / 2-methylisocitrate dehydratase: acnB (OI982_19700).
Step 3: cis-Aconitate <=> Isocitrate. Isocitrate <=> cis-Aconitate + H2O (R01900, EC 4.2.1.3). Catalysed by aconitate hydratase: acnA; aconitate hydratase 2 / 2-methylisocitrate dehydratase: acnB.
Step 4: Isocitrate <=> Glyoxylate. Isocitrate <=> Succinate + Glyoxylate (R00479, EC 4.1.3.1). Catalysed by isocitrate/methylisocitrate lyase: aceA (OI982_14685).
Step 5: Acetyl-CoA + Glyoxylate <=> (S)-Malate. (S)-Malate + CoA <=> Acetyl-CoA + H2O + Glyoxylate (R00472, EC 2.3.3.9). Catalysed by malate synthase: aceB (OI982_14680).
Step 6: (S)-Malate <=> Oxaloacetate. (S)-Malate + NAD+ <=> Oxaloacetate + NADH + H+ (R00342, EC 1.1.1.37). Catalysed by malate dehydrogenase: mdh (OI982_11065).

## Reaction sequence 12
Step 1: L-Aspartate <=> 4-Phospho-L-aspartate. ATP + L-Aspartate <=> ADP + 4-Phospho-L-aspartate (R00480, EC 2.7.2.4). Catalysed by aspartate kinase: lysC (OI982_14745); bifunctional aspartokinase / homoserine dehydrogenase 1: thrA (OI982_16215); bifunctional aspartokinase / homoserine dehydrogenase 2: OI982_12015.
Step 2: 4-Phospho-L-aspartate <=> L-Aspartate 4-semialdehyde. L-Aspartate 4-semialdehyde + Orthophosphate + NADP+ <=> 4-Phospho-L-aspartate + NADPH + H+ (R02291, EC 1.2.1.11). Catalysed by aspartate-semialdehyde dehydrogenase: asd (OI982_12730).
Step 3: L-Aspartate 4-semialdehyde <=> L-Homoserine. L-Homoserine + NAD+ <=> L-Aspartate 4-semialdehyde + NADH + H+ (R01773, EC 1.1.1.3). Catalysed by bifunctional aspartokinase / homoserine dehydrogenase 1: thrA; bifunctional aspartokinase / homoserine dehydrogenase 2: OI982_12015. Alternatively: L-Homoserine + NADP+ <=> L-Aspartate 4-semialdehyde + NADPH + H+ (R01775, EC 1.1.1.3). Catalysed by bifunctional aspartokinase / homoserine dehydrogenase 1: thrA; bifunctional aspartokinase / homoserine dehydrogenase 2: OI982_12015.
Step 4: L-Homoserine <=> O-Phospho-L-homoserine. ATP + L-Homoserine <=> ADP + O-Phospho-L-homoserine (R01771, EC 2.7.1.39). Catalysed by homoserine kinase: thrB (OI982_16220).

This pathway is Biosynthesis of secondary metabolites - Providencia stuartii 2017-45-35.
KEGG pathway ptha01110
Class: Pathway map
